One subsystem of The Consensus Genome-Scale Metabolic Model of Yeast (hongzhonglu/digital_cell_course), a genome-scale metabolic model of Saccharomyces cerevisiae S288C: 13 reactions and 15 genes.

reaction | equation | compartment | EC | gene rule | PMID
NAD kinase | ATP + NAD => ADP + H+ + NADP(+) | cytoplasm | 2.7.1.23, 2.7.1.86 | YEF1 [YEL041W] or UTR1 [YJR049C] | 15978040
NAD kinase | ATP + NAD => ADP + H+ + NADP(+) | mitochondrion | 2.7.1.23, 2.7.1.86 | YEF1 [YEL041W] or UTR1 [YJR049C] or POS5 [YPL188W] | 15978040
NAD nucleosidase nuclear | H2O + NAD => ADP-ribose + H+ + nicotinamide | nucleus | 3.5.1.- | SIR2 [YDL042C] or HST4 [YDR191W] or HST1 [YOL068C] or HST3 [YOR025W] or HST2 [YPL015C] | 17482543
NADH kinase | ATP + NADH => ADP + H+ + NADPH | cytoplasm | 2.7.1.23, 2.7.1.86 | YEF1 [YEL041W] or UTR1 [YJR049C] | 15978040
NADH kinase mitochondrial | ATP + NADH => ADP + H+ + NADPH | mitochondrion | 2.7.1.23, 2.7.1.86 | YEF1 [YEL041W] or UTR1 [YJR049C] or POS5 [YPL188W] | 15978040
NAPRtase | ATP + H+ + nicotinate + PRPP => ADP + diphosphate + nicotinic acid D-ribonucleotide + phosphate | mitochondrion | 6.3.4.21 | NPT1 [YOR209C] | -
nicotinamidase | H2O + nicotinamide => ammonium + nicotinate | cytoplasm | 3.5.1.19 | PNC1 [YGL037C] | -
NAPRtase | ATP + H+ + nicotinate + PRPP => ADP + diphosphate + nicotinic acid D-ribonucleotide + phosphate | cytoplasm | 6.3.4.21 | NPT1 [YOR209C] | -
nicotinate-nucleotide adenylyltransferase | ATP + H+ + nicotinic acid D-ribonucleotide => deamido-NAD(+) + diphosphate | cytoplasm | 2.7.7.1, 2.7.7.18 | NMA2 [YGR010W] or NMA1 [YLR328W] | 15078171
NAD synthase | ATP + deamido-NAD(+) + H2O + L-glutamine => AMP + diphosphate + H+ + L-glutamate + NAD | cytoplasm | 6.3.5.1 | QNS1 [YHR074W] | 12771147
nicotinamide N-methyltransferase | nicotinamide + S-adenosyl-L-methionine => 1-methylnicotinamide + S-adenosyl-L-homocysteine | cytoplasm | 2.1.1.- | NNT1 [YLR285W] | 12736687
nicotinate-nucleotide diphosphorylase (carboxylating) | 2 H+ + PRPP + quinolinate => carbon dioxide + diphosphate + nicotinic acid D-ribonucleotide | cytoplasm | 2.4.2.19 | BNA6 [YFR047C] | -
nicotinate-nucleotide diphosphorylase (carboxylating) | 2 H+ + PRPP + quinolinate => carbon dioxide + diphosphate + nicotinic acid D-ribonucleotide | mitochondrion | 2.4.2.19 | BNA6 [YFR047C] | -

Subsystem: Nicotinate and nicotinamide metabolism